ArabidopsisCoreModel (pwendering/ArabidopsisCoreModel): export
Organism: Arabidopsis thaliana
89 reactions.

reaction | equation | compartment | EC | gene rule | PMID
Ex_MACP: Export fatty acid precursor | Malonyl-acyl-carrier-protein → H+ + Acyl-carrier protein | chloroplast | - | - | -
Boundary reactions, cytosol, leaves the system: O2; L-Alanine; L-Arginine; L-Asparagine; L-Aspartate; L-Cysteine; L-Glutamine; L-Glutamate; Glycine; L-Histidine; L-Isoleucine; L-Leucine; L-Lysine; L-Methionine; L-Phenylalanine; L-Proline; L-Serine; L-Threonine; L-Tryptophan; L-Tyrosine; L-Valine; D-Glucose; D-Fructose; Sucrose; Cellulose, 3 repeat units; Maltose; Trehalose.
Boundary reactions, chloroplast, leaves the system: L-Alanine; L-Arginine; L-Asparagine; L-Aspartate; L-Cysteine; L-Glutamine; L-Glutamate; Glycine; L-Histidine; L-Isoleucine; L-Leucine; L-Lysine; L-Methionine; L-Phenylalanine; L-Proline; L-Serine; L-Threonine; L-Tryptophan; L-Tyrosine; L-Valine; Starch, X+3 glucose units.
Boundary reactions, mitochondrion, leaves the system: L-Alanine; L-Arginine; L-Asparagine; L-Aspartate; L-Cysteine; L-Glutamine; L-Glutamate; Glycine; L-Histidine; L-Isoleucine; L-Leucine; L-Lysine; L-Methionine; L-Phenylalanine; L-Proline; L-Serine; L-Threonine; L-Tryptophan; L-Tyrosine; L-Valine.
Boundary reactions, peroxisome, leaves the system: L-Alanine; L-Arginine; L-Asparagine; L-Aspartate; L-Cysteine; L-Glutamine; L-Glutamate; Glycine; L-Histidine; L-Isoleucine; L-Leucine; L-Lysine; L-Methionine; L-Phenylalanine; L-Proline; L-Serine; L-Threonine; L-Tryptophan; L-Tyrosine; L-Valine.